One subsystem of Model Exported from COBRA Toolbox (emilpaulitz/PCM), a genome-scale metabolic model of an organism or community that the file does not name: 44 reactions and 17 genes.

reaction | equation | compartment | EC | gene rule | PMID
CDP-ME_kinase | Adenosine 5-triphosphate + 4-Cytidine_5-diphospho-2-C-methyl-D-erythritol + 0.487235 prot_G00615 => Adenosine 5-diphosphate + H+, proton + 2-Phospho-4-cytidine_5-diphospho-2-C-methyl-D-erythritol | chloroplast | 2.7.1.148 | ATSus_1_2G26200 | -
1-deoxy-D-xylulose-5-phosphate_isomeroreductase (reversible) | NADPH + H+, proton + 1-Deoxy-D-xylulose_5-phosphate + 2.7279 prot_G01313 => NADP+ + 2-C-Methyl-D-erythritol_4-phosphate | chloroplast | 1.1.1.267 | ATSus_1_5G61320 | -
1-deoxy-D-xylulose-5-phosphate_isomeroreductase | NADP+ + 2-C-Methyl-D-erythritol_4-phosphate + 2.7279 prot_G01313 => NADPH + H+, proton + 1-Deoxy-D-xylulose_5-phosphate | chloroplast | 1.1.1.267 | ATSus_1_5G61320 | -
1-deoxy-D-xylulose-5-phosphate_synthase | Pyruvate + H+, proton + Glyceraldehyde 3-phosphate + 33.4733 prot_G00999 => 1-Deoxy-D-xylulose_5-phosphate + CO2, carbon dioxide | chloroplast | 2.2.1.7 | ATSus_1_4G22840 | -
(E)-4-hydroxy-3-methylbut-2-enyl-diphosphate synthase | H+, proton + 2 Reduced ferredoxin + 2-C-Methyl-D-erythritol 2 4-cyclodiphosphate + 0.447505 prot_standard => H2O, water + 2 Oxidized ferredoxin + [PR0101] 1-Hydroxy-2-methyl-2-butenyl_4-diphosphate | chloroplast | 1.17.7.1 | - | -
isopentenyl-diphosphate:ferredoxin oxidoreductase | 2 H+, proton + 2 Reduced ferredoxin + [PR0101] 1-Hydroxy-2-methyl-2-butenyl_4-diphosphate + 3.32973 prot_G01147 => H2O, water + [PR0101] Isopentenyl_diphosphate + 2 Oxidized ferredoxin | chloroplast | 1.17.7.4 | ATSus_1_4G41700 | -
dimethylallyltranstransferase_d0 | [PR0101] Isopentenyl_diphosphate + Dimethylallyl_diphosphate + 0.447505 prot_standard => Diphosphate, Pyrophosphate + Geranyl_diphosphate | chloroplast | 2.5.1.1 | - | -
geranylgeranyl_pyrophosphate_synthetase_d0 (reversible) | Diphosphate, Pyrophosphate + Geranylgeranyl_diphosphate + 8.15051 prot_G00830 => [PR0101] Isopentenyl_diphosphate + [PR010301] trans_trans-Farnesyl_diphosphate | chloroplast | 2.5.1.29 | ATSus_1_3G23630 | -
(2E,6E)-farnesyl diphosphate synthase | [PR0101] Isopentenyl_diphosphate + Geranyl_diphosphate + 18.2971 prot_G00830 => Diphosphate, Pyrophosphate + [PR010301] trans_trans-Farnesyl_diphosphate | chloroplast | 2.5.1.10 | ATSus_1_3G23630 | -
geranylgeranyl_pyrophosphate_synthetase_d0 (reversible) | Diphosphate, Pyrophosphate + Geranylgeranyl_diphosphate + 8.12197 prot_G00917 => [PR0101] Isopentenyl_diphosphate + [PR010301] trans_trans-Farnesyl_diphosphate | chloroplast | 2.5.1.29 | ATSus_1_3G23660 | -
(2E,6E)-farnesyl diphosphate synthase | [PR0101] Isopentenyl_diphosphate + Geranyl_diphosphate + 18.233 prot_G00917 => Diphosphate, Pyrophosphate + [PR010301] trans_trans-Farnesyl_diphosphate | chloroplast | 2.5.1.10 | ATSus_1_3G23660 | -
geranylgeranyl_pyrophosphate_synthetase_d0 (reversible) | Diphosphate, Pyrophosphate + Geranylgeranyl_diphosphate + 8.18611 prot_G00783 => [PR0101] Isopentenyl_diphosphate + [PR010301] trans_trans-Farnesyl_diphosphate | chloroplast | 2.5.1.29 | ATSus_1_3G23680 | -
(2E,6E)-farnesyl diphosphate synthase | [PR0101] Isopentenyl_diphosphate + Geranyl_diphosphate + 18.377 prot_G00783 => Diphosphate, Pyrophosphate + [PR010301] trans_trans-Farnesyl_diphosphate | chloroplast | 2.5.1.10 | ATSus_1_3G23680 | -
geranylgeranyl_pyrophosphate_synthetase_d0 (reversible) | Diphosphate, Pyrophosphate + Geranylgeranyl_diphosphate + 8.05758 prot_G00785 => [PR0101] Isopentenyl_diphosphate + [PR010301] trans_trans-Farnesyl_diphosphate | chloroplast | 2.5.1.29 | ATSus_1_3G38760 | -
(2E,6E)-farnesyl diphosphate synthase | [PR0101] Isopentenyl_diphosphate + Geranyl_diphosphate + 18.0884 prot_G00785 => Diphosphate, Pyrophosphate + [PR010301] trans_trans-Farnesyl_diphosphate | chloroplast | 2.5.1.10 | ATSus_1_3G38760 | -
geranylgeranyl_pyrophosphate_synthetase_d0 (reversible) | Diphosphate, Pyrophosphate + Geranylgeranyl_diphosphate + 8.45076 prot_G00969 => [PR0101] Isopentenyl_diphosphate + [PR010301] trans_trans-Farnesyl_diphosphate | chloroplast | 2.5.1.29 | ATSus_1_4G44060 | -
(2E,6E)-farnesyl diphosphate synthase | [PR0101] Isopentenyl_diphosphate + Geranyl_diphosphate + 18.9711 prot_G00969 + 16.606 prot_G01061 => Diphosphate, Pyrophosphate + [PR010301] trans_trans-Farnesyl_diphosphate | chloroplast | 2.5.1.10 | ATSus_1_4G44060 and ATSus_1_4G45680 | -
geranylgeranyl_pyrophosphate_synthetase_d0 (reversible) | Diphosphate, Pyrophosphate + Geranylgeranyl_diphosphate + 11.6275 prot_Q76FS5 => [PR0101] Isopentenyl_diphosphate + [PR010301] trans_trans-Farnesyl_diphosphate | chloroplast | 2.5.1.29 | At1g17050 | -
geranylgeranyl pyrophosphate synthetase d0 | [PR0101] Isopentenyl_diphosphate + [PR010301] trans_trans-Farnesyl_diphosphate + 8.15051 prot_G00830 => Diphosphate, Pyrophosphate + Geranylgeranyl_diphosphate | chloroplast | 2.5.1.29 | ATSus_1_3G23630 | -
geranylgeranyl_pyrophosphate_synthetase_d0 (reversible) | Diphosphate, Pyrophosphate + Geranylgeranyl_diphosphate + 11.2293 prot_Q8S948 => [PR0101] Isopentenyl_diphosphate + [PR010301] trans_trans-Farnesyl_diphosphate | chloroplast | 2.5.1.29 | At1g78510 | -
geranylgeranyl pyrophosphate synthetase d0 | [PR0101] Isopentenyl_diphosphate + [PR010301] trans_trans-Farnesyl_diphosphate + 8.12197 prot_G00917 => Diphosphate, Pyrophosphate + Geranylgeranyl_diphosphate | chloroplast | 2.5.1.29 | ATSus_1_3G23660 | -
geranylgeranyl_pyrophosphate_synthetase_d0 (reversible) | Diphosphate, Pyrophosphate + Geranylgeranyl_diphosphate + 8.45076 prot_G00969 + 7.39722 prot_G01061 => [PR0101] Isopentenyl_diphosphate + [PR010301] trans_trans-Farnesyl_diphosphate | chloroplast | 2.5.1.29 | ATSus_1_4G44060 and ATSus_1_4G45680 | -
geranylgeranyl pyrophosphate synthetase d0 | [PR0101] Isopentenyl_diphosphate + [PR010301] trans_trans-Farnesyl_diphosphate + 8.18611 prot_G00783 => Diphosphate, Pyrophosphate + Geranylgeranyl_diphosphate | chloroplast | 2.5.1.29 | ATSus_1_3G23680 | -
2-C-methyl-D-erythritol_4-phosphate_cytidylyltransferase (reversible) | Diphosphate, Pyrophosphate + 4-Cytidine_5-diphospho-2-C-methyl-D-erythritol + 0.310545 prot_G00510 => H+, proton + 2-C-Methyl-D-erythritol_4-phosphate + Cytidine triphosphate | chloroplast | 2.7.7.60 | ATSus_1_2G11480 | -
2-C-methyl-D-erythritol 4-phosphate cytidylyltransferase | H+, proton + 2-C-Methyl-D-erythritol_4-phosphate + Cytidine triphosphate + 0.310545 prot_G00510 => Diphosphate, Pyrophosphate + 4-Cytidine_5-diphospho-2-C-methyl-D-erythritol | chloroplast | 2.7.7.60 | ATSus_1_2G11480 | -
geranylgeranyl reductase | 3 NADPH + 3 H+, proton + Geranylgeranyl_diphosphate + 0.28796 prot_G00310 => 3 NADP+ + [PR010401] Phytyl_diphosphate | chloroplast | 1.3.1.83 | ATSus_1_1G66370 | -
geranylgeranyl-diphosphate:isopentenyl-diphosphate transtransferase | 3 H+, proton + [PR0101] Isopentenyl_diphosphate + Geranylgeranyl_diphosphate + 0.447505 prot_standard => Diphosphate, Pyrophosphate + all-trans-Pentaprenyl diphosphate | chloroplast | 2.5.1.81 | - | -
dimethylallyl diphosphate:ferredoxin oxidoreductase | 2 H+, proton + 2 Reduced ferredoxin + [PR0101] 1-Hydroxy-2-methyl-2-butenyl_4-diphosphate + 3.32973 prot_G01147 => H2O, water + 2 Oxidized ferredoxin + Dimethylallyl_diphosphate | chloroplast | 1.17.7.4 | ATSus_1_4G41700 | -
isopentenyl-diphosphate Delta3-Delta2-isomerase (reversible) | Dimethylallyl_diphosphate + 0.000255333 prot_G00860 => [PR0101] Isopentenyl_diphosphate | chloroplast | 5.3.3.2 | ATSus_1_3G11860 | -
geranylgeranyl pyrophosphate synthetase d0 | [PR0101] Isopentenyl_diphosphate + [PR010301] trans_trans-Farnesyl_diphosphate + 8.05758 prot_G00785 => Diphosphate, Pyrophosphate + Geranylgeranyl_diphosphate | chloroplast | 2.5.1.29 | ATSus_1_3G38760 | -
geranylgeranyl-diphosphate:isopentenyl-diphosphate transferase (adding 2 isopentenyl units) | 3 H+, proton + 2 [PR0101] Isopentenyl_diphosphate + Geranylgeranyl_diphosphate + 0.447505 prot_standard => 2 Diphosphate, Pyrophosphate + all-trans-Hexaprenyl diphosphate | chloroplast | 2.5.1.82 | - | -
geranylgeranyl pyrophosphate synthetase d0 | [PR0101] Isopentenyl_diphosphate + [PR010301] trans_trans-Farnesyl_diphosphate + 8.45076 prot_G00969 => Diphosphate, Pyrophosphate + Geranylgeranyl_diphosphate | chloroplast | 2.5.1.29 | ATSus_1_4G44060 | -
geranylgeranyl pyrophosphate synthetase d0 | [PR0101] Isopentenyl_diphosphate + [PR010301] trans_trans-Farnesyl_diphosphate + 11.6275 prot_Q76FS5 => Diphosphate, Pyrophosphate + Geranylgeranyl_diphosphate | chloroplast | 2.5.1.29 | At1g17050 | -
geranylgeranyl pyrophosphate synthetase d0 | [PR0101] Isopentenyl_diphosphate + [PR010301] trans_trans-Farnesyl_diphosphate + 11.2293 prot_Q8S948 => Diphosphate, Pyrophosphate + Geranylgeranyl_diphosphate | chloroplast | 2.5.1.29 | At1g78510 | -
geranylgeranyl pyrophosphate synthetase d0 | [PR0101] Isopentenyl_diphosphate + [PR010301] trans_trans-Farnesyl_diphosphate + 8.45076 prot_G00969 + 7.39722 prot_G01061 => Diphosphate, Pyrophosphate + Geranylgeranyl_diphosphate | chloroplast | 2.5.1.29 | ATSus_1_4G44060 and ATSus_1_4G45680 | -
isopentenyl-diphosphate Delta3-Delta2-isomerase | [PR0101] Isopentenyl_diphosphate + 0.000255333 prot_G00860 => Dimethylallyl_diphosphate | chloroplast | 5.3.3.2 | ATSus_1_3G11860 | -
isopentenyl-diphosphate Delta3-Delta2-isomerase (reversible) | Dimethylallyl_diphosphate + 0.000257832 prot_G01374 => [PR0101] Isopentenyl_diphosphate | chloroplast | 5.3.3.2 | ATSus_1_5G24090 | -
isopentenyl-diphosphate Delta3-Delta2-isomerase | [PR0101] Isopentenyl_diphosphate + 0.000257832 prot_G01374 => Dimethylallyl_diphosphate | chloroplast | 5.3.3.2 | ATSus_1_5G24090 | -
dimethylallyl-diphosphate diphosphate-lyase (isoprene-forming) | Dimethylallyl_diphosphate + 0.447505 prot_standard => Diphosphate, Pyrophosphate + Isoprene | chloroplast | 4.2.3.27 | - | -
(2E,6E)-farnesyl-diphosphate:isopentenyl-diphosphate farnesyltranstransferase (adding 3 isopentenyl units) | 3 H+, proton + 3 [PR0101] Isopentenyl_diphosphate + [PR010301] trans_trans-Farnesyl_diphosphate + 0.447505 prot_standard => 3 Diphosphate, Pyrophosphate + all-trans-Hexaprenyl diphosphate | chloroplast | 2.5.1.83 | - | -
(2E,6E)-farnesyl-diphosphate:isopentenyl-diphosphate farnesyltranstransferase (adding 4 isopentenyl units) | 3 H+, proton + 4 [PR0101] Isopentenyl_diphosphate + [PR010301] trans_trans-Farnesyl_diphosphate + 0.447505 prot_standard => 4 Diphosphate, Pyrophosphate + all-trans-Heptaprenyl diphosphate | chloroplast | 2.5.1.30 | - | -
(2E,6E)-farnesyl-diphosphate:isopentenyl-diphosphate farnesyltranstransferase (adding 5 isopentenyl units) | 3 H+, proton + 5 [PR0101] Isopentenyl_diphosphate + [PR010301] trans_trans-Farnesyl_diphosphate + 0.447505 prot_standard => 5 Diphosphate, Pyrophosphate + all-trans-Octaprenyl diphosphate | chloroplast | 2.5.1.90 | - | -
geranyl-diphosphate:isopentenyl-diphosphate transtransferase (adding 7 isopentenyl units) | 3 H+, proton + 7 [PR0101] Isopentenyl_diphosphate + Geranyl_diphosphate + 0.447505 prot_standard => 7 Diphosphate, Pyrophosphate + all-trans-Nonaprenyl diphosphate | chloroplast | 2.5.1.84 | - | -
2-Phospho-4-(cytidine 5'-diphospho)-2-C-methyl-D-erythritol CMP-lyase (cyclizing) | 2-Phospho-4-cytidine_5-diphospho-2-C-methyl-D-erythritol + 2.29756 prot_G00318 => 2-C-Methyl-D-erythritol 2 4-cyclodiphosphate + Cytidine 5-monophosphate | chloroplast | 4.6.1.12 | ATSus_1_1G56570 | -

Genes: ATSus_1_2G26200, ATSus_1_5G61320, ATSus_1_4G22840, ATSus_1_3G23630, ATSus_1_3G23660, ATSus_1_3G23680, ATSus_1_3G38760, ATSus_1_4G44060, ATSus_1_4G45680, At1g17050, At1g78510, ATSus_1_2G11480, ATSus_1_3G11860, ATSus_1_5G24090, ATSus_1_1G66370, ATSus_1_1G56570, ATSus_1_4G41700

Subsystem: terpenoid backbone biosynthesis